A KEGG organism pathway
Organism: Herbaspirillum frisingense (Prokaryotes > Bacteria > Betaproteobacteria > Herbaspirillum) (part 4 of 8)
Derived from the reference map by orthology, which does not show that the pathway is active here.

[Reaction sequence 56 (genes listed for only part of it)]
7) 2,3,2'3'-Tetrakis(3-hydroxytetradecanoyl)-D-glucosaminyl-1,6-beta-D-glucosamine 1,4'-bisphosphate <=> 3-Deoxy-D-manno-octulosonyl-lipid IV(A). 2,3,2'3'-Tetrakis(3-hydroxytetradecanoyl)-D-glucosaminyl-1,6-beta-D-glucosamine 1,4'-bisphosphate + CMP-3-deoxy-D-manno-octulosonate <=> 3-Deoxy-D-manno-octulosonyl-lipid IV(A) + CMP (R04658, EC 2.4.99.12). Catalysed by 3-deoxy-D-manno-octulosonic-acid transferase: G5S34_02380.
8) 3-Deoxy-D-manno-octulosonyl-lipid IV(A) <=> KDO2-lipid IVA. 3-Deoxy-D-manno-octulosonyl-lipid IV(A) + CMP-3-deoxy-D-manno-octulosonate <=> KDO2-lipid IVA + CMP (R05074, EC 2.4.99.13). Catalysed by 3-deoxy-D-manno-octulosonic-acid transferase: G5S34_02380.
9) KDO2-lipid IVA <=> Lauroyl-KDO2-lipid IV(A). Dodecanoyl-[acyl-carrier protein] + KDO2-lipid IVA <=> Lauroyl-KDO2-lipid IV(A) + Acyl-carrier protein (R05146, EC 2.3.1.241). Catalysed by Kdo2-lipid IVA lauroyltransferase/acyltransferase: G5S34_22895, G5S34_22900.
10) Lauroyl-KDO2-lipid IV(A) <=> KDO2-lipid A. Reaction R05075. No gene is listed for this step.

[Reaction sequence 57 (genes listed for only part of it)]
1) L-Aspartate <=> 4-Phospho-L-aspartate. Reaction R00480 (G5S34_11685), as in step 1 of reaction sequence 21.
2) 4-Phospho-L-aspartate <=> L-Aspartate 4-semialdehyde. Reaction R02291 (asd), as in step 2 of reaction sequence 21.
3) L-Aspartate 4-semialdehyde <=> (2S,4S)-4-Hydroxy-2,3,4,5-tetrahydrodipicolinate. L-Aspartate 4-semialdehyde + Pyruvate <=> (2S,4S)-4-Hydroxy-2,3,4,5-tetrahydrodipicolinate + H2O (R10147, EC 4.3.3.7). Catalysed by 4-hydroxy-tetrahydrodipicolinate synthase: G5S34_07705, G5S34_17980, dapA (G5S34_24100).
4) (2S,4S)-4-Hydroxy-2,3,4,5-tetrahydrodipicolinate <=> 2,3,4,5-Tetrahydrodipicolinate. 2,3,4,5-Tetrahydrodipicolinate + NAD+ + H2O <=> (2S,4S)-4-Hydroxy-2,3,4,5-tetrahydrodipicolinate + NADH + H+ (R04198, EC 1.17.1.8). Catalysed by 4-hydroxy-tetrahydrodipicolinate reductase: dapB (G5S34_03255). Alternatively: 2,3,4,5-Tetrahydrodipicolinate + NADP+ + H2O <=> (2S,4S)-4-Hydroxy-2,3,4,5-tetrahydrodipicolinate + NADPH + H+ (R04199, EC 1.17.1.8). Catalysed by 4-hydroxy-tetrahydrodipicolinate reductase: dapB.
5) 2,3,4,5-Tetrahydrodipicolinate <=> N-Succinyl-2-L-amino-6-oxoheptanedioate. Reaction R04365. No gene is listed for this step.
6) N-Succinyl-2-L-amino-6-oxoheptanedioate <=> N-Succinyl-LL-2,6-diaminoheptanedioate. N-Succinyl-LL-2,6-diaminoheptanedioate + 2-Oxoglutarate <=> N-Succinyl-2-L-amino-6-oxoheptanedioate + L-Glutamate (R04475, EC 2.6.1.17). Catalysed by acetylornithine/N-succinyldiaminopimelate aminotransferase: G5S34_18360; N-succinyldiaminopimelate aminotransferase: G5S34_11795.
7) N-Succinyl-LL-2,6-diaminoheptanedioate <=> LL-2,6-Diaminoheptanedioate. N-Succinyl-LL-2,6-diaminoheptanedioate + H2O <=> Succinate + LL-2,6-Diaminoheptanedioate (R02734, EC 3.5.1.18). Catalysed by succinyl-diaminopimelate desuccinylase: dapE (G5S34_11780), G5S34_24860.
8) LL-2,6-Diaminoheptanedioate <=> meso-2,6-Diaminoheptanedioate (R02735, EC 5.1.1.7). Catalysed by diaminopimelate epimerase: dapF (G5S34_22905).
9) meso-2,6-Diaminoheptanedioate <=> L-Lysine. meso-2,6-Diaminoheptanedioate <=> L-Lysine + CO2 (R00451, EC 4.1.1.20). Catalysed by diaminopimelate decarboxylase: lysA (G5S34_00960).

[Reaction sequence 58 (genes listed for only part of it)]
1) L-Aspartate <=> 4-Phospho-L-aspartate. Reaction R00480 (G5S34_11685), as in step 1 of reaction sequence 21.
2) 4-Phospho-L-aspartate <=> L-Aspartate 4-semialdehyde. Reaction R02291 (asd), as in step 2 of reaction sequence 21.
3) L-Aspartate 4-semialdehyde <=> L-Homoserine. Reaction R01773 (G5S34_11440), as in step 3 of reaction sequence 21. Alternatively: Reaction R01775 (G5S34_11440), as in step 3 of reaction sequence 21.
4) L-Homoserine <=> O-Succinyl-L-homoserine. Succinyl-CoA + L-Homoserine <=> CoA + O-Succinyl-L-homoserine (R01777, EC 2.3.1.46). Catalysed by homoserine O-acetyltransferase/O-succinyltransferase: G5S34_00455, G5S34_05330.
5) O-Succinyl-L-homoserine <=> L-Cystathionine. Reaction R03260. No gene is listed for this step.
6) From the product of step 3: L-Homoserine <=> O-Phospho-L-homoserine. Reaction R01771 (G5S34_02165), as in step 4 of reaction sequence 21.
7) O-Phospho-L-homoserine <=> L-Cystathionine. Reaction R13363. No gene is listed for this step.
8) L-Cystathionine <=> L-Homocysteine. L-Cystathionine + H2O <=> L-Homocysteine + Ammonia + Pyruvate (R01286, EC 4.4.1.13). Catalysed by cysteine-S-conjugate beta-lyase: G5S34_15990.
9) L-Homocysteine <=> L-Methionine. 5-Methyltetrahydrofolate + L-Homocysteine <=> Tetrahydrofolate + L-Methionine (R00946, EC 2.1.1.13). Catalysed by 5-methyltetrahydrofolate--homocysteine methyltransferase: metH (G5S34_23170). Alternatively: 5-Methyltetrahydropteroyltri-L-glutamate + L-Homocysteine <=> Tetrahydropteroyltri-L-glutamate + L-Methionine (R04405, EC 2.1.1.14). Catalysed by 5-methyltetrahydropteroyltriglutamate--homocysteine methyltransferase: G5S34_12730.

[Reaction sequence 59 (genes listed for only part of it)]
1) Acetyl-CoA <=> Pyruvate. Reaction R01196 or R10866. No gene is listed for this step.
2) Pyruvate <=> Phosphoenolpyruvate. ATP + Pyruvate + H2O <=> AMP + Phosphoenolpyruvate + Orthophosphate (R00199, EC 2.7.9.2). Catalysed by pyruvate, water dikinase: ppsA (G5S34_11955).
3) Phosphoenolpyruvate <=> Oxaloacetate. Orthophosphate + Oxaloacetate <=> H2O + Phosphoenolpyruvate + CO2 (R00345, EC 4.1.1.31). Catalysed by phosphoenolpyruvate carboxylase: ppc (G5S34_15615).
4) Oxaloacetate <=> (S)-Malate. Reaction R00342 (G5S34_15920, G5S34_20265), as in step 10 of reaction sequence 3.
5) (S)-Malate <=> Fumarate. Reaction R01082 (G5S34_08535, fumC), as in step 9 of reaction sequence 3.
6) Fumarate <=> Succinate. Reaction R02164 (G5S34_15900, G5S34_15895, sdhC, sdhD), as in step 8 of reaction sequence 3.
7) Succinate <=> Succinyl-CoA. Reaction R00405 (sucD, sucC), as in step 7 of reaction sequence 3.
8) Succinyl-CoA <=> 2-Oxoglutarate. Reaction R01197. No gene is listed for this step.
9) 2-Oxoglutarate <=> Isocitrate. Reaction R00267 (icd, G5S34_13460), as in step 3 of reaction sequence 3.
10) Isocitrate <=> cis-Aconitate. Reaction R01900 (acnA), as in step 2 of reaction sequence 3.
11) cis-Aconitate <=> Citrate. Reaction R01325 (acnA), as in step 2 of reaction sequence 3.
12) Citrate <=> (3S)-Citryl-CoA. Reaction R01322. No gene is listed for this step.
13) (3S)-Citryl-CoA <=> Oxaloacetate + Acetyl-CoA. Reaction R00354. No gene is listed for this step.

[Reaction sequence 60]
1) Phenylacetic acid <=> Phenylacetyl-CoA. ATP + Phenylacetic acid + CoA <=> AMP + Diphosphate + Phenylacetyl-CoA (R02539, EC 6.2.1.30). Catalysed by phenylacetate-CoA ligase: paaF (G5S34_22170).
2) Phenylacetyl-CoA <=> 2-(1,2-Epoxy-1,2-dihydrophenyl)acetyl-CoA. Phenylacetyl-CoA + Oxygen + NADPH + H+ <=> 2-(1,2-Epoxy-1,2-dihydrophenyl)acetyl-CoA + H2O + NADP+ (R09838, EC 1.14.13.149). Catalysed by ring-1,2-phenylacetyl-CoA epoxidase subunit PaaA: paaA (G5S34_22130); ring-1,2-phenylacetyl-CoA epoxidase subunit PaaB: paaB (G5S34_22135); ring-1,2-phenylacetyl-CoA epoxidase subunit PaaC: paaC (G5S34_22140); ring-1,2-phenylacetyl-CoA epoxidase subunit PaaD: paaJ (G5S34_22145); ring-1,2-phenylacetyl-CoA epoxidase subunit PaaE: paaK (G5S34_22150).
3) 2-(1,2-Epoxy-1,2-dihydrophenyl)acetyl-CoA <=> 2-Oxepin-2(3H)-ylideneacetyl-CoA (R09837, EC 5.3.3.18). Catalysed by 2-(1,2-epoxy-1,2-dihydrophenyl)acetyl-CoA isomerase: G5S34_22155.
4) 2-Oxepin-2(3H)-ylideneacetyl-CoA <=> 3-Oxo-5,6-dehydrosuberyl-CoA semialdehyde. 2-Oxepin-2(3H)-ylideneacetyl-CoA + H2O <=> 3-Oxo-5,6-dehydrosuberyl-CoA semialdehyde (R09836, EC 3.3.2.12). Catalysed by oxepin-CoA hydrolase / 3-oxo-5,6-dehydrosuberyl-CoA semialdehyde dehydrogenase: paaZ (G5S34_22110).
5) 3-Oxo-5,6-dehydrosuberyl-CoA semialdehyde <=> 3-Oxo-5,6-dehydrosuberyl-CoA. 3-Oxo-5,6-dehydrosuberyl-CoA semialdehyde + NADP+ + H2O <=> 3-Oxo-5,6-dehydrosuberyl-CoA + NADPH + H+ (R09820, EC 1.2.1.91). Catalysed by oxepin-CoA hydrolase / 3-oxo-5,6-dehydrosuberyl-CoA semialdehyde dehydrogenase: paaZ.
6) 3-Oxo-5,6-dehydrosuberyl-CoA <=> 5-Carboxy-2-pentenoyl-CoA. 3-Oxo-5,6-dehydrosuberyl-CoA + CoA <=> 5-Carboxy-2-pentenoyl-CoA + Acetyl-CoA (R09839, EC 2.3.1.223). Catalysed by 2-(1,2-epoxy-1,2-dihydrophenyl)acetyl-CoA isomerase: G5S34_22155.
7) 5-Carboxy-2-pentenoyl-CoA <=> (3S)-3-Hydroxyadipyl-CoA. 5-Carboxy-2-pentenoyl-CoA + H2O <=> (3S)-3-Hydroxyadipyl-CoA (R06942, EC 4.2.1.17). Catalysed by enoyl-CoA hydratase: G5S34_04790, G5S34_21200, G5S34_22180.
8) (3S)-3-Hydroxyadipyl-CoA <=> 3-Oxoadipyl-CoA. (3S)-3-Hydroxyadipyl-CoA + NAD+ <=> 3-Oxoadipyl-CoA + NADH + H+ (R06941, EC 1.1.1.157). Catalysed by 3-hydroxybutyryl-CoA dehydrogenase: G5S34_04795, G5S34_22160.
9) 3-Oxoadipyl-CoA <=> Succinyl-CoA. Succinyl-CoA + Acetyl-CoA <=> CoA + 3-Oxoadipyl-CoA (R00829, EC 2.3.1.16). Catalysed by acetyl-CoA acyltransferase: G5S34_01120.

[Reaction sequence 61 (genes listed for only part of it)]
1) Malonyl-[acyl-carrier protein] <=> Malonyl-[acp] methyl ester. Reaction R09543. No gene is listed for this step.
2) Malonyl-[acp] methyl ester <=> 3-Ketoglutaryl-[acp] methyl ester. Malonyl-[acp] methyl ester + Malonyl-[acyl-carrier protein] <=> 3-Ketoglutaryl-[acp] methyl ester + CO2 + Acyl-carrier protein (R10115, EC 2.3.1.179). Catalysed by 3-oxoacyl-[acyl-carrier-protein] synthase II: fabF.
3) 3-Ketoglutaryl-[acp] methyl ester <=> 3-Hydroxyglutaryl-[acp] methyl ester. 3-Ketoglutaryl-[acp] methyl ester + NADPH + H+ <=> 3-Hydroxyglutaryl-[acp] methyl ester + NADP+ (R10116, EC 1.1.1.100). Catalysed by 3-oxoacyl-[acyl-carrier protein] reductase: fabG, G5S34_06485, G5S34_06970, G5S34_07710, G5S34_14685, G5S34_18210, G5S34_20260, G5S34_20835, G5S34_21250, G5S34_23475.
4) 3-Hydroxyglutaryl-[acp] methyl ester <=> Enoylglutaryl-[acp] methyl ester. 3-Hydroxyglutaryl-[acp] methyl ester <=> Enoylglutaryl-[acp] methyl ester + H2O (R10117, EC 4.2.1.59). Catalysed by 3-hydroxyacyl-[acyl-carrier-protein] dehydratase: fabZ.
5) Enoylglutaryl-[acp] methyl ester <=> Glutaryl-[acp] methyl ester. Enoylglutaryl-[acp] methyl ester + NADPH + H+ <=> Glutaryl-[acp] methyl ester + NADP+ (R10118, EC 1.3.1.10). Catalysed by enoyl-[acyl-carrier protein] reductase I: fabI.
6) Glutaryl-[acp] methyl ester <=> 3-Ketopimeloyl-[acp] methyl ester. Glutaryl-[acp] methyl ester + Malonyl-[acyl-carrier protein] <=> 3-Ketopimeloyl-[acp] methyl ester + CO2 + Acyl-carrier protein (R10119, EC 2.3.1.179). Catalysed by 3-oxoacyl-[acyl-carrier-protein] synthase II: fabF.
7) 3-Ketopimeloyl-[acp] methyl ester <=> 3-Hydroxypimeloyl-[acp] methyl ester. 3-Ketopimeloyl-[acp] methyl ester + NADPH + H+ <=> 3-Hydroxypimeloyl-[acp] methyl ester + NADP+ (R10120, EC 1.1.1.100). Catalysed by 3-oxoacyl-[acyl-carrier protein] reductase: fabG, G5S34_06485, G5S34_06970, G5S34_07710, G5S34_14685, G5S34_18210, G5S34_20260, G5S34_20835, G5S34_21250, G5S34_23475.
8) 3-Hydroxypimeloyl-[acp] methyl ester <=> Enoylpimeloyl-[acp] methyl ester. 3-Hydroxypimeloyl-[acp] methyl ester <=> Enoylpimeloyl-[acp] methyl ester + H2O (R10121, EC 4.2.1.59). Catalysed by 3-hydroxyacyl-[acyl-carrier-protein] dehydratase: fabZ.
9) Enoylpimeloyl-[acp] methyl ester <=> Pimeloyl-[acyl-carrier protein] methyl ester. Enoylpimeloyl-[acp] methyl ester + NADPH + H+ <=> Pimeloyl-[acyl-carrier protein] methyl ester + NADP+ (R10122, EC 1.3.1.10). Catalysed by enoyl-[acyl-carrier protein] reductase I: fabI.
10) Pimeloyl-[acyl-carrier protein] methyl ester <=> Pimeloyl-[acyl-carrier protein]. Reaction R09725. No gene is listed for this step.

[Reaction sequence 62 (genes listed for only part of it)]
1) Uroporphyrinogen III <=> Precorrin 2. 2 S-Adenosyl-L-methionine + Uroporphyrinogen III <=> 2 S-Adenosyl-L-homocysteine + Precorrin 2 (R03194, EC 2.1.1.107). Catalysed by uroporphyrin-III C-methyltransferase: cobA (G5S34_16630); uroporphyrin-III C-methyltransferase: G5S34_15600.
2) Precorrin 2 <=> Sirohydrochlorin. Reaction R03947. No gene is listed for this step.
3) Sirohydrochlorin <=> Cobalt-sirohydrochlorin. Sirohydrochlorin + Cobalt ion <=> Cobalt-sirohydrochlorin + 2 H+ (R05807, EC 4.99.1.3). Catalysed by sirohydrochlorin cobaltochelatase: G5S34_16640.
4) Cobalt-sirohydrochlorin <=> Cobalt-factor III. Cobalt-sirohydrochlorin + S-Adenosyl-L-methionine <=> Cobalt-factor III + S-Adenosyl-L-homocysteine (R05808, EC 2.1.1.151). Catalysed by precorrin-2/cobalt-factor-2 C20-methyltransferase: cobI (G5S34_14115).
5) Cobalt-factor III <=> Cobalt-precorrin 4. Reaction R11580. No gene is listed for this step.
6) Cobalt-precorrin 4 <=> Cobalt-precorrin 5A. Cobalt-precorrin 4 + S-Adenosyl-L-methionine <=> Cobalt-precorrin 5A + S-Adenosyl-L-homocysteine (R05810, EC 2.1.1.271). Catalysed by precorrin-4/cobalt-precorrin-4 C11-methyltransferase: cobM (G5S34_14110).
7) Cobalt-precorrin 5A <=> Cobalt-precorrin 5B. Cobalt-precorrin 5A + H2O <=> Cobalt-precorrin 5B + Acetaldehyde (R07772, EC 3.7.1.12). Catalysed by cobalt-precorrin 5A hydrolase: G5S34_14105.
8) Cobalt-precorrin 5B <=> Cobalt-precorrin 6. Reaction R07773. No gene is listed for this step.
9) Cobalt-precorrin 6 <=> Cobalt-dihydro-precorrin 6. Reaction R05812. No gene is listed for this step.
10) Cobalt-dihydro-precorrin 6 <=> Cobalt-precorrin 7. Reaction R07774. No gene is listed for this step.
11) Cobalt-precorrin 7 <=> Cobalt-precorrin 8. Cobalt-precorrin 7 + S-Adenosyl-L-methionine <=> Cobalt-precorrin 8 + S-Adenosyl-L-homocysteine (R07775, EC 2.1.1.289). Catalysed by cobalt-precorrin-7 (C5)-methyltransferase: G5S34_14130.
12) Cobalt-precorrin 8 <=> Cobyrinate (R05814, EC 5.4.99.60). Catalysed by precorrin-8X/cobalt-precorrin-8 methylmutase: G5S34_14125.
13) Cobyrinate <=> Cob(II)yrinate a,c diamide. Cobyrinate + 2 L-Glutamine + 2 ATP + 2 H2O <=> Cob(II)yrinate a,c diamide + 2 L-Glutamate + 2 ADP + 2 Orthophosphate (R05815, EC 6.3.5.11). Catalysed by cobyrinic acid a,c-diamide synthase: G5S34_14085.

[Reaction sequence 63]
1) L-Glutamine <=> Carbamoyl phosphate. 2 ATP + L-Glutamine + HCO3- + H2O <=> 2 ADP + Orthophosphate + L-Glutamate + Carbamoyl phosphate (R00575, EC 6.3.5.5). Catalysed by carbamoyl-phosphate synthase large subunit: carB (G5S34_07180); carbamoyl-phosphate synthase small subunit: carA (G5S34_07175).
2) Carbamoyl phosphate <=> N-Carbamoyl-L-aspartate. Carbamoyl phosphate + L-Aspartate <=> Orthophosphate + N-Carbamoyl-L-aspartate (R01397, EC 2.1.3.2). Catalysed by aspartate carbamoyltransferase catalytic subunit: G5S34_02250.
3) N-Carbamoyl-L-aspartate <=> (S)-Dihydroorotate. (S)-Dihydroorotate + H2O <=> N-Carbamoyl-L-aspartate (R01993, EC 3.5.2.3). Catalysed by dihydroorotase: G5S34_02255, pyrC (G5S34_21020).
4) (S)-Dihydroorotate <=> Orotate. (S)-Dihydroorotate + Quinone <=> Orotate + Hydroquinone (R01868, EC 1.3.5.2). Catalysed by dihydroorotate dehydrogenase: G5S34_17660. Alternatively: (S)-Dihydroorotate + NAD+ <=> Orotate + H+ + NADH (R01869, EC 1.3.1.14). Catalysed by dihydroorotate dehydrogenase electron transfer subunit: G5S34_02900.
5) Orotate + 5-Phospho-alpha-D-ribose 1-diphosphate <=> Orotidine 5'-phosphate. Orotidine 5'-phosphate + Diphosphate <=> Orotate + 5-Phospho-alpha-D-ribose 1-diphosphate (R01870, EC 2.4.2.10). Catalysed by orotate phosphoribosyltransferase: pyrE (G5S34_24495).
6) Orotidine 5'-phosphate <=> UMP. Orotidine 5'-phosphate <=> UMP + CO2 (R00965, EC 4.1.1.23). Catalysed by orotidine-5'-phosphate decarboxylase: pyrF (G5S34_18585).

[Reaction sequence 64 (genes listed for only part of it)]
1) Phosphoenolpyruvate + D-Erythrose 4-phosphate <=> 2-Dehydro-3-deoxy-D-arabino-heptonate 7-phosphate. Reaction R01826. No gene is listed for this step.
2) 2-Dehydro-3-deoxy-D-arabino-heptonate 7-phosphate <=> 3-Dehydroquinate. 2-Dehydro-3-deoxy-D-arabino-heptonate 7-phosphate <=> 3-Dehydroquinate + Orthophosphate (R03083, EC 4.2.3.4). Catalysed by shikimate kinase / 3-dehydroquinate synthase: aroB (G5S34_22425).
3) 3-Dehydroquinate <=> 3-Dehydroshikimate. 3-Dehydroquinate <=> 3-Dehydroshikimate + H2O (R03084, EC 4.2.1.10). Catalysed by 3-dehydroquinate dehydratase II: aroQ (G5S34_01865).
4) 3-Dehydroshikimate <=> Shikimate. Shikimate + NADP+ <=> 3-Dehydroshikimate + NADPH + H+ (R02413, EC 1.1.1.25). Catalysed by shikimate dehydrogenase: aroE (G5S34_01905).
5) Shikimate <=> Shikimate 3-phosphate. ATP + Shikimate <=> ADP + Shikimate 3-phosphate (R02412, EC 2.7.1.71). Catalysed by shikimate kinase / 3-dehydroquinate synthase: aroB.
6) Shikimate 3-phosphate <=> 5-O-(1-Carboxyvinyl)-3-phosphoshikimate. Phosphoenolpyruvate + Shikimate 3-phosphate <=> Orthophosphate + 5-O-(1-Carboxyvinyl)-3-phosphoshikimate (R03460, EC 2.5.1.19). Catalysed by 3-phosphoshikimate 1-carboxyvinyltransferase: aroA (G5S34_19985).
7) 5-O-(1-Carboxyvinyl)-3-phosphoshikimate <=> Chorismate. 5-O-(1-Carboxyvinyl)-3-phosphoshikimate <=> Chorismate + Orthophosphate (R01714, EC 4.2.3.5). Catalysed by chorismate synthase: aroC (G5S34_18105).

[Reaction sequence 65 (genes listed for only part of it)]
1) L-Leucine <=> 4-Methyl-2-oxopentanoate. L-Leucine + 2-Oxoglutarate <=> 4-Methyl-2-oxopentanoate + L-Glutamate (R01090, EC 2.6.1.42). Catalysed by branched-chain amino acid aminotransferase: G5S34_03555.
2) 4-Methyl-2-oxopentanoate + Enzyme N6-(lipoyl)lysine => [Dihydrolipoyllysine-residue (2-methylpropanoyl)transferase] S-(3-methylbutanoyl)dihydrolipoyllysine. Reaction R07601 then R07602. No gene is listed for this step.
3) [Dihydrolipoyllysine-residue (2-methylpropanoyl)transferase] S-(3-methylbutanoyl)dihydrolipoyllysine <=> 3-Methylbutanoyl-CoA + Enzyme N6-(dihydrolipoyl)lysine. Reaction R04097. No gene is listed for this step.
4) Enzyme N6-(dihydrolipoyl)lysine <=> Enzyme N6-(lipoyl)lysine. Reaction R07618 (lpdA), as in step 6 of reaction sequence 3.
5) From the product of step 3: 3-Methylbutanoyl-CoA <=> 3-Methylcrotonyl-CoA. 3-Methylbutanoyl-CoA + FAD <=> 3-Methylcrotonyl-CoA + FADH2 (R04095, EC 1.3.8.4, 1.3.8.7). Catalysed by acyl-CoA dehydrogenase: G5S34_14665, G5S34_15245; isovaleryl-CoA dehydrogenase: G5S34_24535.
6) 3-Methylcrotonyl-CoA <=> 3-Methylglutaconyl-CoA. ATP + 3-Methylcrotonyl-CoA + HCO3- <=> ADP + Orthophosphate + 3-Methylglutaconyl-CoA (R04138, EC 6.4.1.4). Catalysed by 3-methylcrotonyl-CoA carboxylase alpha subunit: G5S34_24555; 3-methylcrotonyl-CoA carboxylase beta subunit: G5S34_24550.
7) 3-Methylglutaconyl-CoA <=> (S)-3-Hydroxy-3-methylglutaryl-CoA. (S)-3-Hydroxy-3-methylglutaryl-CoA <=> 3-Methylglutaconyl-CoA + H2O (R02085, EC 4.2.1.18). Catalysed by methylglutaconyl-CoA hydratase: G5S34_16460.
8) (S)-3-Hydroxy-3-methylglutaryl-CoA <=> Acetoacetate. (S)-3-Hydroxy-3-methylglutaryl-CoA <=> Acetyl-CoA + Acetoacetate (R01360, EC 4.1.3.4). Catalysed by hydroxymethylglutaryl-CoA lyase: G5S34_07975, G5S34_24570.

[Reaction sequence 66 (genes listed for only part of it)]
1) D-Glyceraldehyde 3-phosphate + Pyruvate <=> 1-Deoxy-D-xylulose 5-phosphate. Pyruvate + D-Glyceraldehyde 3-phosphate <=> 1-Deoxy-D-xylulose 5-phosphate + CO2 (R05636, EC 2.2.1.7). Catalysed by 1-deoxy-D-xylulose-5-phosphate synthase: dxs (G5S34_20905).
2) 1-Deoxy-D-xylulose 5-phosphate <=> 2-C-Methyl-D-erythritol 4-phosphate. 2-C-Methyl-D-erythritol 4-phosphate + NADP+ <=> 1-Deoxy-D-xylulose 5-phosphate + NADPH + H+ (R05688, EC 1.1.1.267). Catalysed by 1-deoxy-D-xylulose-5-phosphate reductoisomerase: G5S34_11895.
3) 2-C-Methyl-D-erythritol 4-phosphate <=> 4-(Cytidine 5'-diphospho)-2-C-methyl-D-erythritol. 2-C-Methyl-D-erythritol 4-phosphate + CTP <=> 4-(Cytidine 5'-diphospho)-2-C-methyl-D-erythritol + Diphosphate (R05633, EC 2.7.7.60). Catalysed by 2-C-methyl-D-erythritol 4-phosphate cytidylyltransferase: G5S34_16155.
4) 4-(Cytidine 5'-diphospho)-2-C-methyl-D-erythritol <=> 2-Phospho-4-(cytidine 5'-diphospho)-2-C-methyl-D-erythritol. 4-(Cytidine 5'-diphospho)-2-C-methyl-D-erythritol + ATP <=> 2-Phospho-4-(cytidine 5'-diphospho)-2-C-methyl-D-erythritol + ADP (R05634, EC 2.7.1.148). Catalysed by 4-diphosphocytidyl-2-C-methyl-D-erythritol kinase: ispE (G5S34_21355).
5) 2-Phospho-4-(cytidine 5'-diphospho)-2-C-methyl-D-erythritol <=> 2-C-Methyl-D-erythritol 2,4-cyclodiphosphate. 2-Phospho-4-(cytidine 5'-diphospho)-2-C-methyl-D-erythritol <=> 2-C-Methyl-D-erythritol 2,4-cyclodiphosphate + CMP (R05637, EC 4.6.1.12). Catalysed by 2-C-methyl-D-erythritol 2,4-cyclodiphosphate synthase: G5S34_16160.
6) 2-C-Methyl-D-erythritol 2,4-cyclodiphosphate <=> 1-Hydroxy-2-methyl-2-butenyl 4-diphosphate. Reaction R08689 or R10859. No gene is listed for this step.
7) 1-Hydroxy-2-methyl-2-butenyl 4-diphosphate <=> Isopentenyl diphosphate. 1-Hydroxy-2-methyl-2-butenyl 4-diphosphate + 2 Reduced ferredoxin + 2 H+ <=> Isopentenyl diphosphate + 2 Oxidized ferredoxin + H2O (R05884, EC 1.17.7.4). Catalysed by 4-hydroxy-3-methylbut-2-en-1-yl diphosphate reductase: ispH (G5S34_06060).
8) Isopentenyl diphosphate <=> Dimethylallyl diphosphate. Reaction R01123. No gene is listed for this step.

[Reaction sequence 67 (genes listed for only part of it)]
1) Chorismate <=> Anthranilate. Chorismate + Ammonia <=> Anthranilate + Pyruvate + H2O (R00985, EC 4.1.3.27). Catalysed by anthranilate synthase component I: G5S34_21230; anthranilate synthase component II: G5S34_21235. Alternatively: Chorismate + L-Glutamine <=> Anthranilate + Pyruvate + L-Glutamate (R00986, EC 4.1.3.27). Catalysed by anthranilate synthase component I: G5S34_21230; anthranilate synthase component II: G5S34_21235.
2) Anthranilate <=> N-(5-Phospho-D-ribosyl)anthranilate. Reaction R01073. No gene is listed for this step.
3) N-(5-Phospho-D-ribosyl)anthranilate <=> 1-(2-Carboxyphenylamino)-1-deoxy-D-ribulose 5-phosphate (R03509, EC 5.3.1.24). Catalysed by phosphoribosylanthranilate isomerase: G5S34_18065.
4) 1-(2-Carboxyphenylamino)-1-deoxy-D-ribulose 5-phosphate <=> Indoleglycerol phosphate. 1-(2-Carboxyphenylamino)-1-deoxy-D-ribulose 5-phosphate <=> Indoleglycerol phosphate + CO2 + H2O (R03508, EC 4.1.1.48). Catalysed by indole-3-glycerol phosphate synthase: trpC (G5S34_21245).
5) Indoleglycerol phosphate <=> L-Tryptophan. L-Serine + Indoleglycerol phosphate <=> L-Tryptophan + D-Glyceraldehyde 3-phosphate + H2O (R02722, EC 4.2.1.20). Catalysed by tryptophan synthase alpha chain: G5S34_18055; tryptophan synthase beta chain: trpB (G5S34_18060).

[Reaction sequence 68 (genes listed for only part of it)]
1) Sulfur-carrier protein <=> Adenylyl-[sulfur-carrier protein]. Reaction R07459. No gene is listed for this step.
2) Adenylyl-[sulfur-carrier protein] <=> Thiocarboxy-[sulfur-carrier protein]. Reaction R07461. No gene is listed for this step.
3) New starting compound: L-Tyrosine <=> Iminoglycine. Reaction R10246. No gene is listed for this step.
4) 1-Deoxy-D-xylulose 5-phosphate + Iminoglycine + Thiocarboxy-[sulfur-carrier protein] <=> 2-[(2R,5Z)-2-Carboxy-4-methylthiazol-5(2H)-ylidene]ethyl phosphate. 1-Deoxy-D-xylulose 5-phosphate + Iminoglycine + Thiocarboxy-[sulfur-carrier protein] <=> 2-[(2R,5Z)-2-Carboxy-4-methylthiazol-5(2H)-ylidene]ethyl phosphate + Sulfur-carrier protein + 2 H2O (R10247, EC 2.8.1.10). Catalysed by thiazole synthase: G5S34_02045.
5) 2-[(2R,5Z)-2-Carboxy-4-methylthiazol-5(2H)-ylidene]ethyl phosphate <=> 2-(2-Carboxy-4-methylthiazol-5-yl)ethyl phosphate. Reaction R09977. No gene is listed for this step.
6) New starting compound: Aminoimidazole ribotide <=> 4-Amino-2-methyl-5-(phosphooxymethyl)pyrimidine. Aminoimidazole ribotide + S-Adenosyl-L-methionine <=> 4-Amino-2-methyl-5-(phosphooxymethyl)pyrimidine + 5'-Deoxyadenosine + L-Methionine + Formate + CO (R03472, EC 4.1.99.17). Catalysed by phosphomethylpyrimidine synthase: thiC (G5S34_02035).
7) 4-Amino-2-methyl-5-(phosphooxymethyl)pyrimidine <=> 4-Amino-5-hydroxymethyl-2-methylpyrimidine diphosphate. ATP + 4-Amino-2-methyl-5-(phosphooxymethyl)pyrimidine <=> ADP + 4-Amino-5-hydroxymethyl-2-methylpyrimidine diphosphate (R04509, EC 2.7.4.7). Catalysed by hydroxymethylpyrimidine/phosphomethylpyrimidine kinase: G5S34_02050, G5S34_20965.
8) 4-Amino-5-hydroxymethyl-2-methylpyrimidine diphosphate + 2-(2-Carboxy-4-methylthiazol-5-yl)ethyl phosphate <=> Thiamin monophosphate. 4-Amino-5-hydroxymethyl-2-methylpyrimidine diphosphate + 2-(2-Carboxy-4-methylthiazol-5-yl)ethyl phosphate <=> Thiamin monophosphate + Diphosphate + CO2 (R10712, EC 2.5.1.3). Catalysed by thiamine-phosphate pyrophosphorylase: G5S34_02055.
9) Thiamin monophosphate <=> Thiamin diphosphate. ATP + Thiamin monophosphate <=> ADP + Thiamin diphosphate (R00617, EC 2.7.4.16). Catalysed by thiamine-monophosphate kinase: thiL (G5S34_18570).

[Reaction sequence 69 (genes listed for only part of it)]
1) D-Erythrose 4-phosphate <=> 4-Phospho-D-erythronate. Reaction R01825. No gene is listed for this step.
2) 4-Phospho-D-erythronate <=> 2-Oxo-3-hydroxy-4-phosphobutanoate. Reaction R04210. No gene is listed for this step.
3) 2-Oxo-3-hydroxy-4-phosphobutanoate <=> O-Phospho-4-hydroxy-L-threonine. O-Phospho-4-hydroxy-L-threonine + 2-Oxoglutarate <=> 2-Oxo-3-hydroxy-4-phosphobutanoate + L-Glutamate (R05085, EC 2.6.1.52). Catalysed by phosphoserine aminotransferase: serC.
4) O-Phospho-4-hydroxy-L-threonine <=> 2-Amino-3-oxo-4-phosphonooxybutyrate. O-Phospho-4-hydroxy-L-threonine + NAD+ <=> 2-Amino-3-oxo-4-phosphonooxybutyrate + NADH + H+ (R05681, EC 1.1.1.262). Catalysed by 4-hydroxythreonine-4-phosphate dehydrogenase: pdxA (G5S34_03755).
5) 2-Amino-3-oxo-4-phosphonooxybutyrate <=> 3-Amino-2-oxopropyl phosphate. 2-Amino-3-oxo-4-phosphonooxybutyrate <=> 3-Amino-2-oxopropyl phosphate + CO2 (R07406, EC 1.1.1.262). Catalysed by 4-hydroxythreonine-4-phosphate dehydrogenase: pdxA.
6) 3-Amino-2-oxopropyl phosphate <=> Pyridoxine phosphate. 3-Amino-2-oxopropyl phosphate + 1-Deoxy-D-xylulose 5-phosphate <=> Pyridoxine phosphate + Orthophosphate + 2 H2O (R05838, EC 2.6.99.2). Catalysed by pyridoxine 5-phosphate synthase: pdxJ (G5S34_10685).
7) Pyridoxine phosphate <=> Pyridoxal phosphate. Pyridoxine phosphate + Oxygen <=> Hydrogen peroxide + Pyridoxal phosphate (R00278, EC 1.4.3.5). Catalysed by pyridoxamine 5'-phosphate oxidase: pdxH (G5S34_03625), G5S34_21625.

[Reaction sequence 70 (genes listed for only part of it)]
1) D-Glucose 1-phosphate <=> ADP-glucose. Reaction R00948. No gene is listed for this step.
2) ADP-glucose <=> Amylose. ADP-glucose + Amylose <=> ADP + Amylose (R02421, EC 2.4.1.21). Catalysed by starch synthase: glgA (G5S34_13405).
3) Amylose <=> Starch (R02110, EC 2.4.1.18). Catalysed by 1,4-alpha-glucan branching enzyme: glgB (G5S34_13400).
4) Starch <=> Maltodextrin. Starch + n H2O <=> (n+1) Maltodextrin (R11261, EC 3.2.1.68). Catalysed by isoamylase: glgX (G5S34_13395).
5) Maltodextrin <=> 1-alpha-D-[(1->4)-alpha-D-Glucosyl](n-1)-alpha-D-glucopyranoside (R01824, EC 5.4.99.15). Catalysed by (1->4)-alpha-D-glucan 1-alpha-D-glucosylmutase: treY (G5S34_13380).
6) 1-alpha-D-[(1->4)-alpha-D-Glucosyl](n-1)-alpha-D-glucopyranoside <=> alpha,alpha-Trehalose. 1-alpha-D-[(1->4)-alpha-D-Glucosyl](n-1)-alpha-D-glucopyranoside + H2O <=> alpha,alpha-Trehalose + Maltodextrin (R11256, EC 3.2.1.141). Catalysed by maltooligosyltrehalose trehalohydrolase: treZ (G5S34_13390).

[Reaction sequence 71 (genes listed for only part of it)]
1) Uracil <=> 5,6-Dihydrouracil. Reaction R00978 or R00977. No gene is listed for this step.
2) 5,6-Dihydrouracil <=> 3-Ureidopropionate. 5,6-Dihydrouracil + H2O <=> 3-Ureidopropionate (R02269, EC 3.5.2.2). Catalysed by dihydropyrimidinase: hydA (G5S34_07615), hydA (G5S34_07715).
3) 3-Ureidopropionate <=> beta-Alanine. 3-Ureidopropionate + H2O <=> beta-Alanine + CO2 + Ammonia (R00905, EC 3.5.1.6). Catalysed by beta-ureidopropionase / N-carbamoyl-L-amino-acid hydrolase: G5S34_17845, G5S34_24390.
4) New starting compound: Thymine <=> (R)-5,6-Dihydrothymine. Reaction R01415 or R11026. No gene is listed for this step.
5) (R)-5,6-Dihydrothymine <=> (R)-3-Ureidoisobutyrate. (R)-5,6-Dihydrothymine + H2O <=> (R)-3-Ureidoisobutyrate (R03055, EC 3.5.2.2). Catalysed by dihydropyrimidinase: hydA.
6) (R)-3-Ureidoisobutyrate <=> (R)-3-Amino-2-methylpropanoate. (R)-3-Ureidoisobutyrate + H2O <=> (R)-3-Amino-2-methylpropanoate + CO2 + Ammonia (R04666, EC 3.5.1.6). Catalysed by beta-ureidopropionase / N-carbamoyl-L-amino-acid hydrolase: G5S34_17845, G5S34_24390.

[Reaction sequence 72 (genes listed for only part of it)]
1) Sedoheptulose 7-phosphate <=> D-glycero-beta-D-manno-Heptose 7-phosphate (R05645, EC 5.3.1.28). Catalysed by D-sedoheptulose 7-phosphate isomerase: G5S34_23465, G5S34_24475.
2) D-glycero-beta-D-manno-Heptose 7-phosphate <=> D-glycero-beta-D-manno-Heptose 1,7-bisphosphate. ATP + D-glycero-beta-D-manno-Heptose 7-phosphate <=> ADP + D-glycero-beta-D-manno-Heptose 1,7-bisphosphate (R05646, EC 2.7.1.167). Catalysed by D-glycero-beta-D-manno-heptose-7-phosphate kinase: rfaE1 (G5S34_19950).
3) D-glycero-beta-D-manno-Heptose 1,7-bisphosphate <=> D-glycero-beta-D-manno-Heptose 1-phosphate. D-glycero-beta-D-manno-Heptose 1,7-bisphosphate + H2O <=> D-glycero-beta-D-manno-Heptose 1-phosphate + Orthophosphate (R05647, EC 3.1.3.82). Catalysed by D-glycero-D-manno-heptose 1,7-bisphosphate phosphatase: gmhB.
4) D-glycero-beta-D-manno-Heptose 1-phosphate <=> ADP-D-glycero-beta-D-manno-heptose. ATP + D-glycero-beta-D-manno-Heptose 1-phosphate <=> Diphosphate + ADP-D-glycero-beta-D-manno-heptose (R05644, EC 2.7.7.70). Catalysed by D-glycero-beta-D-manno-heptose 1-phosphate adenylyltransferase: rfaE2 (G5S34_22355).
5) ADP-D-glycero-beta-D-manno-heptose <=> ADP-L-glycero-beta-D-manno-heptose. Reaction R05176. No gene is listed for this step.

[Reaction sequence 73 (genes listed for only part of it)]
1) Xanthine <=> Urate. Reaction R02103 (xdhA, xdhB), as in step 7 of reaction sequence 24.
2) Urate <=> 5-Hydroxyisourate. Urate + NADH + H+ + Oxygen <=> 5-Hydroxyisourate + NAD+ + H2O (R09514, EC 1.14.13.113). Catalysed by FAD-dependent urate hydroxylase: G5S34_08810.
3) 5-Hydroxyisourate <=> 5-Hydroxy-2-oxo-4-ureido-2,5-dihydro-1H-imidazole-5-carboxylate. 5-Hydroxyisourate + H2O <=> 5-Hydroxy-2-oxo-4-ureido-2,5-dihydro-1H-imidazole-5-carboxylate (R06601, EC 3.5.2.17). Catalysed by 5-hydroxyisourate hydrolase: uraH (G5S34_17800).
4) 5-Hydroxy-2-oxo-4-ureido-2,5-dihydro-1H-imidazole-5-carboxylate <=> (S)-Allantoin. Reaction R06604. No gene is listed for this step.
5) (S)-Allantoin <=> Allantoate. (S)-Allantoin + H2O <=> Allantoate (R02425, EC 3.5.2.5). Catalysed by allantoinase: puuE (G5S34_22735).
6) Allantoate <=> Urea. Reaction R02422. No gene is listed for this step.

[Reaction sequence 74]
1) D-Galactonate <=> 2-Dehydro-3-deoxy-D-galactonate. D-Galactonate <=> 2-Dehydro-3-deoxy-D-galactonate + H2O (R03033, EC 4.2.1.6). Catalysed by galactonate dehydratase: dgoD (G5S34_05125).

Name of this pathway: Metabolic pathways - Herbaspirillum frisingense
KEGG pathway hfr01100
